One subsystem of AGORA 1.03 Clostridium butyricum E4 str. BoNT E BL5262, a genome-scale metabolic model of Clostridium butyricum E4 str. BoNT E BL5262: 186 reactions and 31 genes (part 2 of 2).

reaction | equation | compartment | EC | gene rule | PMID
anteisoheptadecanoyl-CDPdiacylglycerolsn-glycerol-3-phosphate 3-phosphatidyltransferase | CDP-1,2-dianteisoheptadecanoylglycerol (14-methyl-hexadecanoyl, anteiso-C17) + Glycerol 3-phosphate -> CMP + proton + Phosphatidylglycerophosphate (14-methyl-hexadecanoyl, anteiso-C17) | cytosol | - | g.2662.peg.2316 | -
anteisoheptadecanoyl-Phosphatidylglycerophosphate phosphohydrolase | Water + Phosphatidylglycerophosphate (14-methyl-hexadecanoyl, anteiso-C17) -> Phosphatidylglycerol (14-methyl-hexadecanoyl, anteiso-C17) + hydrogenphosphate | cytosol | - | g.2662.peg.920 | -
anteisoheptadecanoyl-CDPdiacylglycerol-serine O-phosphatidyltransferase | CDP-1,2-dianteisoheptadecanoylglycerol (14-methyl-hexadecanoyl, anteiso-C17) + L-serine -> CMP + proton + Phosphatidylserine (14-methyl-hexadecanoyl, anteiso-C17) | cytosol | - | g.2662.peg.4187 or g.2662.peg.2916 or g.2662.peg.709 | -
anteisoheptadecanoyl-phosphatidylserine decarboxylase | proton + Phosphatidylserine (14-methyl-hexadecanoyl, anteiso-C17) -> carbon dioxide + Phosphatidylethanolamine (14-methyl-hexadecanoyl, anteiso-C17) | cytosol | - | g.2662.peg.3008 | -
anteisoheptadecanoyl-phosphatidic acid phosphatase | Water + 1,2-dianteisoheptadecanoyl-sn-glycerol 3-phosphate (14-methyl-hexadecanoyl, anteiso-C17) -> 1,2-Dianteisoheptadecanoyl-sn-glycerol + hydrogenphosphate | cytosol | - | - | -
anteisoheptadecanoyl-UDP-glucosyltransferase (monoglucosyl) | 1,2-Dianteisoheptadecanoyl-sn-glycerol + UDPglucose <-> proton + Monoglucosyl-1,2 dianteisoheptadecanoylglycerol + UDP | cytosol | - | - | -
anteisoheptadecanoyl-UDP-glucosyltransferase (diglucosyl) | Monoglucosyl-1,2 dianteisoheptadecanoylglycerol + UDPglucose <-> Diglucosyl-1,2 dianteisoheptadecanoylglycerol + proton + UDP | cytosol | - | - | -
anteisoheptadecanoyl-Diacylglycerol kinase | 1,2-Dianteisoheptadecanoyl-sn-glycerol + ATP -> ADP + proton + 1,2-dianteisoheptadecanoyl-sn-glycerol 3-phosphate (14-methyl-hexadecanoyl, anteiso-C17) | cytosol | - | g.2662.peg.4101 | -
isotetradecanoyl-glycerol-3-phosphate O-acyltransferase | Glycerol 3-phosphate + proton + fa1coa,Iso-C14:0 CoA Isotetradecanoyl-CoA -> 1-isotetradecanoyl-sn-glycerol 3-phosphate (12-methyl-tridecanoyl, iso-C14) + Coenzyme A | cytosol | - | unknown gene and g.2662.peg.2001 | -
isotetradecanoyl-1-acylglycerol-3-phosphate O-acyltransferase | 1-isotetradecanoyl-sn-glycerol 3-phosphate (12-methyl-tridecanoyl, iso-C14) + fa1coa,Iso-C14:0 CoA Isotetradecanoyl-CoA -> Coenzyme A + proton + 1,2-diisotetradecanoyl-sn-glycerol 3-phosphate (12-methyl-tridecanoyl, iso-C14) | cytosol | - | g.2662.peg.3347 or g.2662.peg.826 | -
isotetradecanoyl-phosphatidate cytidylyltransferase | CTP + proton + 1,2-diisotetradecanoyl-sn-glycerol 3-phosphate (12-methyl-tridecanoyl, iso-C14) -> CDP-1,2-diisotetradecanoylglycerol (12-methyl-tridecanoyl, iso-C14) + Diphosphate | cytosol | - | g.2662.peg.2301 | -
isotetradecanoyl-CDPdiacylglycerolsn-glycerol-3-phosphate 3-phosphatidyltransferase | CDP-1,2-diisotetradecanoylglycerol (12-methyl-tridecanoyl, iso-C14) + Glycerol 3-phosphate -> CMP + proton + Phosphatidylglycerophosphate (12-methyltridecanoyl, iso-C14) | cytosol | - | g.2662.peg.2316 | -
isotetradecanoyl-Phosphatidylglycerophosphate phosphohydrolase | Water + Phosphatidylglycerophosphate (12-methyltridecanoyl, iso-C14) -> Phosphatidylglycerol (12-methyltridecanoyl, iso-C14) + hydrogenphosphate | cytosol | - | g.2662.peg.920 | -
isotetradecanoyl-CDPdiacylglycerol-serine O-phosphatidyltransferase | CDP-1,2-diisotetradecanoylglycerol (12-methyl-tridecanoyl, iso-C14) + L-serine -> CMP + proton + Phosphatidylserine (12-methyl-tridecanoyl, iso-C14) | cytosol | - | g.2662.peg.4187 or g.2662.peg.2916 or g.2662.peg.709 | -
isotetradecanoyl-phosphatidylserine decarboxylase | proton + Phosphatidylserine (12-methyl-tridecanoyl, iso-C14) -> carbon dioxide + Phosphatidylethanolamine (12-methyl-tridecanoyl, iso-C14) | cytosol | - | g.2662.peg.3008 | -
isopentadecanoyl-glycerol-3-phosphate O-acyltransferase | Glycerol 3-phosphate + proton + fa3coa,Iso-C15:0 CoA Isopentadecanoyl-CoA -> 1-isopentadecanoyl-sn-glycerol 3-phosphate (13-methyl-tetradecanoyl, iso-C15) + Coenzyme A | cytosol | - | unknown gene and g.2662.peg.2001 | -
isopentadecanoyl-1-acylglycerol-3-phosphate O-acyltransferase | 1-isopentadecanoyl-sn-glycerol 3-phosphate (13-methyl-tetradecanoyl, iso-C15) + fa3coa,Iso-C15:0 CoA Isopentadecanoyl-CoA -> Coenzyme A + proton + 1,2-diisopentadecanoyl-sn-glycerol 3-phosphate (13-methyl-tetradecanoyl, iso-C15) | cytosol | - | g.2662.peg.3347 or g.2662.peg.826 | -
isopentadecanoyl-phosphatidate cytidylyltransferase | CTP + proton + 1,2-diisopentadecanoyl-sn-glycerol 3-phosphate (13-methyl-tetradecanoyl, iso-C15) -> CDP-1,2-diisopentadecanoylglycerol (13-methyl-tetradecanoyl, iso-C15) + Diphosphate | cytosol | - | g.2662.peg.2301 | -
isopentadecanoyl-CDPdiacylglycerolsn-glycerol-3-phosphate 3-phosphatidyltransferase | CDP-1,2-diisopentadecanoylglycerol (13-methyl-tetradecanoyl, iso-C15) + Glycerol 3-phosphate -> CMP + proton + Phosphatidylglycerophosphate (13-methyltetradecanoyl, iso-C15) | cytosol | - | g.2662.peg.2316 | -
isopentadecanoyl-Phosphatidylglycerophosphate phosphohydrolase | Water + Phosphatidylglycerophosphate (13-methyltetradecanoyl, iso-C15) -> Phosphatidylglycerol (13-methyltetradecanoyl, iso-C15) + hydrogenphosphate | cytosol | - | g.2662.peg.920 | -
isopentadecanoyl-CDPdiacylglycerol-serine O-phosphatidyltransferase | CDP-1,2-diisopentadecanoylglycerol (13-methyl-tetradecanoyl, iso-C15) + L-serine -> CMP + proton + Phosphatidylserine (13-methyl-tetradecanoyl, iso-C15) | cytosol | - | g.2662.peg.4187 or g.2662.peg.2916 or g.2662.peg.709 | -
isopentadecanoyl-phosphatidylserine decarboxylase | proton + Phosphatidylserine (13-methyl-tetradecanoyl, iso-C15) -> carbon dioxide + Phosphatidylethanolamine (13-methyl-tetradecanoyl, iso-C15) | cytosol | - | g.2662.peg.3008 | -
isohexadecanoyl-glycerol-3-phosphate O-acyltransferase | Glycerol 3-phosphate + proton + fa6coa,Iso-C16:0 CoA Isohexadecanoyl-CoA -> 1-isohexadecanoyl-sn-glycerol 3-phosphate (14-methyl-pentadecanoyl, iso-C16) + Coenzyme A | cytosol | - | unknown gene and g.2662.peg.2001 | -
isohexadecanoyl-1-acylglycerol-3-phosphate O-acyltransferase | 1-isohexadecanoyl-sn-glycerol 3-phosphate (14-methyl-pentadecanoyl, iso-C16) + fa6coa,Iso-C16:0 CoA Isohexadecanoyl-CoA -> Coenzyme A + proton + 1,2-diisohexadecanoyl-sn-glycerol 3-phosphate (14-methyl-pentadecanoyl, iso-C16) | cytosol | - | g.2662.peg.3347 or g.2662.peg.826 | -
isohexadecanoyl-phosphatidate cytidylyltransferase | CTP + proton + 1,2-diisohexadecanoyl-sn-glycerol 3-phosphate (14-methyl-pentadecanoyl, iso-C16) -> CDP-1,2-diisohexadecanoylglycerol (14-methyl-pentadecanoyl, iso-C16) + Diphosphate | cytosol | - | g.2662.peg.2301 | -
isohexadecanoyl-CDPdiacylglycerolsn-glycerol-3-phosphate 3-phosphatidyltransferase | CDP-1,2-diisohexadecanoylglycerol (14-methyl-pentadecanoyl, iso-C16) + Glycerol 3-phosphate -> CMP + proton + Phosphatidylglycerophosphate (14-methylpentadecanoyl, iso-C16) | cytosol | - | g.2662.peg.2316 | -
isohexadecanoyl-Phosphatidylglycerophosphate phosphohydrolase | Water + Phosphatidylglycerophosphate (14-methylpentadecanoyl, iso-C16) -> Phosphatidylglycerol (14-methylpentadecanoyl, iso-C16) + hydrogenphosphate | cytosol | - | g.2662.peg.920 | -
isohexadecanoyl-CDPdiacylglycerol-serine O-phosphatidyltransferase | CDP-1,2-diisohexadecanoylglycerol (14-methyl-pentadecanoyl, iso-C16) + L-serine -> CMP + proton + Phosphatidylserine (14-methyl-pentadecanoyl, iso-C16) | cytosol | - | g.2662.peg.4187 or g.2662.peg.2916 or g.2662.peg.709 | -
isohexadecanoyl-phosphatidylserine decarboxylase | proton + Phosphatidylserine (14-methyl-pentadecanoyl, iso-C16) -> carbon dioxide + Phosphatidylethanolamine (14-methyl-pentadecanoyl, iso-C16) | cytosol | - | g.2662.peg.3008 | -
isoheptadecanoyl-glycerol-3-phosphate O-acyltransferase | Glycerol 3-phosphate + fa11coa, Iso-C17:0 CoA Isoheptadecanoyl-CoA -> 1-isoheptadecanoyl-sn-glycerol 3-phosphate (15-methyl-hexadecanoyl, iso-C17) + Coenzyme A | cytosol | - | unknown gene and g.2662.peg.2001 | -
isoheptadecanoyl-1-acylglycerol-3-phosphate O-acyltransferase | 1-isoheptadecanoyl-sn-glycerol 3-phosphate (15-methyl-hexadecanoyl, iso-C17) + fa11coa, Iso-C17:0 CoA Isoheptadecanoyl-CoA -> Coenzyme A + 1,2-diisoheptadecanoyl-sn-glycerol 3-phosphate (15-methyl-hexadecanoyl, iso-C17) | cytosol | - | g.2662.peg.3347 or g.2662.peg.826 | -
isoheptadecanoyl-phosphatidate cytidylyltransferase | CTP + proton + 1,2-diisoheptadecanoyl-sn-glycerol 3-phosphate (15-methyl-hexadecanoyl, iso-C17) -> CDP-1,2-diisoheptadecanoylglycerol (15-methyl-hexadecanoyl, iso-C17) + Diphosphate | cytosol | - | g.2662.peg.2301 | -
isoheptadecanoyl-CDPdiacylglycerolsn-glycerol-3-phosphate 3-phosphatidyltransferase | CDP-1,2-diisoheptadecanoylglycerol (15-methyl-hexadecanoyl, iso-C17) + Glycerol 3-phosphate -> CMP + proton + Phosphatidylglycerophosphate (15-methyl-hexadecanoyl, iso-C17) | cytosol | - | g.2662.peg.2316 | -
isoheptadecanoyl-Phosphatidylglycerophosphate phosphohydrolase | Water + Phosphatidylglycerophosphate (15-methyl-hexadecanoyl, iso-C17) -> Phosphatidylglycerol (15-methyl-hexadecanoyl, iso-C17) + hydrogenphosphate | cytosol | - | g.2662.peg.920 | -
isoheptadecanoyl-CDPdiacylglycerol-serine O-phosphatidyltransferase | CDP-1,2-diisoheptadecanoylglycerol (15-methyl-hexadecanoyl, iso-C17) + L-serine -> CMP + proton + Phosphatidylserine (15-methyl-hexadecanoyl, iso-C17) | cytosol | - | g.2662.peg.4187 or g.2662.peg.2916 or g.2662.peg.709 | -
isoheptadecanoyl-phosphatidylserine decarboxylase | proton + Phosphatidylserine (15-methyl-hexadecanoyl, iso-C17) -> carbon dioxide + Phosphatidylethanolamine (15-methyl-hexadecanoyl, iso-C17) | cytosol | - | g.2662.peg.3008 | -
isoheptadecanoyl-phosphatidic acid phosphatase | Water + 1,2-diisoheptadecanoyl-sn-glycerol 3-phosphate (15-methyl-hexadecanoyl, iso-C17) -> 1,2-Diisoheptadecanoyl-sn-glycerol + hydrogenphosphate | cytosol | - | - | -
isoheptadecanoyl-Diacylglycerol kinase | 1,2-Diisoheptadecanoyl-sn-glycerol + ATP -> ADP + proton + 1,2-diisoheptadecanoyl-sn-glycerol 3-phosphate (15-methyl-hexadecanoyl, iso-C17) | cytosol | - | g.2662.peg.4101 | -
glycerol-3-phosphate cytidylyltransferase | CTP + Glycerol 3-phosphate + proton -> CDPglycerol + Diphosphate | cytosol | 2.7.7.39 | - | -
Phosphatidylserine syntase (n-C14:0) | CDP-1,2-ditetradecanoylglycerol + L-serine -> CMP + proton + phosphatidylserine (ditetradecanoyl, n-C14:0) | cytosol | - | g.2662.peg.4187 or g.2662.peg.2916 or g.2662.peg.709 | -
Phosphatidylserine decarboxylase (n-C14:0) | proton + phosphatidylserine (ditetradecanoyl, n-C14:0) -> carbon dioxide + phosphatidylethanolamine (ditetradecanoyl, n-C14:0) | cytosol | - | g.2662.peg.3008 | -
apolipoprotein N acyl transferase | Acetyl-CoA + Water + 2,3,4,5-Tetrahydrodipicolinate <-> N Acetyl L 2 amino 6 oxopimelate + Coenzyme A | cytosol | - | g.2662.peg.2484 or g.2662.peg.3074 | -
diacylglycerol kinase (n-C12:0) | 1,2-Diacyl-sn-glycerol (didodecanoyl, n-C12:0) + ATP -> ADP + proton + 1,2-didodecanoyl-sn-glycerol 3-phosphate | cytosol | - | g.2662.peg.4101 | -
diacylglycerol kinase (n-C14:0) | 1,2-Diacyl-sn-glycerol (ditetradecanoyl, n-C14:0) + ATP -> ADP + proton + 1,2-ditetradecanoyl-sn-glycerol 3-phosphate | cytosol | - | g.2662.peg.4101 | -
diacylglycerol kinase (n-C14:1) | 1,2-Diacyl-sn-glycerol (ditetradec-7-enoyl, n-C14:1) + ATP -> ADP + proton + 1,2-ditetradec-7-enoyl-sn-glycerol 3-phosphate | cytosol | - | g.2662.peg.4101 | -
diacylglycerol kinase (n-C16:0) | 1,2-Diacyl-sn-glycerol (dihexadecanoyl, n-C16:0) + ATP -> ADP + proton + 1,2-dihexadecanoyl-sn-glycerol 3-phosphate | cytosol | 2.7.1.107 | g.2662.peg.4101 | -
diacylglycerol kinase (n-C16:1) | 1,2-Diacyl-sn-glycerol (dihexadec-9-enoyl, n-C16:1) + ATP -> ADP + proton + 1,2-dihexadec-9-enoyl-sn-glycerol 3-phosphate | cytosol | - | g.2662.peg.4101 | -
diacylglycerol kinase (n-C18:1) | 1,2-Diacyl-sn-glycerol (dioctadec-11-enoyl, n-C18:1) + ATP -> ADP + proton + 1,2-dioctadec-11-enoyl-sn-glycerol 3-phosphate | cytosol | - | g.2662.peg.4101 | -
Glycerophosphodiester Phosphodiesterase (Glycerophosphocholine) | sn-Glycero-3-phosphocholine + Water -> Choline + Glycerol 3-phosphate + proton | cytosol | 3.1.4.2, 3.1.4.46 | g.2662.peg.2442 or g.2662.peg.1453 | -
anteisopentadecanoyl-Diacylglycerol kinase | 1,2-Dianteisopentadecanoyl-sn-glycerol + ATP -> ADP + proton + 1,2-dianteisopentadecanoyl-sn-glycerol 3-phosphate (12-methyl-tetradecanoyl, anteiso-C15) | cytosol | - | g.2662.peg.4101 | -
isohexadecanoyl-Diacylglycerol kinase | 1,2-Diisohexadecanoyl-sn-glycerol + ATP -> ADP + proton + 1,2-diisohexadecanoyl-sn-glycerol 3-phosphate (14-methyl-pentadecanoyl, iso-C16) | cytosol | - | g.2662.peg.4101 | -
isopentadecanoyl-Diacylglycerol kinase | 1,2-Diisopentadecanoyl-sn-glycerol + ATP -> ADP + proton + 1,2-diisopentadecanoyl-sn-glycerol 3-phosphate (13-methyl-tetradecanoyl, iso-C15) | cytosol | - | g.2662.peg.4101 | -
isotetradecanoyl-Diacylglycerol kinase | 1,2-Diisotetradecanoyl-sn-glycerol + ATP -> ADP + proton + 1,2-diisotetradecanoyl-sn-glycerol 3-phosphate (12-methyl-tridecanoyl, iso-C14) | cytosol | - | g.2662.peg.4101 | -
Lysophospholipase L1 (2-acylglycerophosphoethanolamine, n-C12:0) | 1-Acyl-sn-glycero-3-phosphoethanolamine (n-C12:0) + Water -> laurate + sn-Glycero-3-phosphoethanolamine + proton | cytosol | - | g.2662.peg.823 or g.2662.peg.1662 | -
Glycerophosphodiester phosphodiesterase (Glycerophosphoethanolamine) | sn-Glycero-3-phosphoethanolamine + Water -> Ethanolamine + Glycerol 3-phosphate + proton | cytosol | 3.1.4.2, 3.1.4.46 | g.2662.peg.2442 or g.2662.peg.1453 | -
Lysophospholipase L1 (2-acylglycerophosphoethanolamine, n-C14:0) | 1-Acyl-sn-glycero-3-phosphoethanolamine (n-C14:0) + Water -> sn-Glycero-3-phosphoethanolamine + proton + tetradecanoate (n-C14:0) | cytosol | - | g.2662.peg.823 or g.2662.peg.1662 | -
Lysophospholipase L1 (2-acylglycerophosphoethanolamine, n-C14:1) | 1-Acyl-sn-glycero-3-phosphoethanolamine (n-C14:1) + Water -> sn-Glycero-3-phosphoethanolamine + proton + tetradecenoate (n-C14:1) | cytosol | - | g.2662.peg.823 or g.2662.peg.1662 | -
Lysophospholipase L1 (2-acylglycerophosphoethanolamine, n-C16:0) | 1-Acyl-sn-glycero-3-phosphoethanolamine (n-C16:0) + Water -> sn-Glycero-3-phosphoethanolamine + proton + Hexadecanoate (n-C16:0) | cytosol | - | g.2662.peg.823 or g.2662.peg.1662 | -
Lysophospholipase L1 (2-acylglycerophosphoethanolamine, n-C16:1) | 1-Acyl-sn-glycero-3-phosphoethanolamine (n-C16:1) + Water -> sn-Glycero-3-phosphoethanolamine + proton + Hexadecenoate (n-C16:1) | cytosol | - | g.2662.peg.823 or g.2662.peg.1662 | -
Lysophospholipase L1 (2-acylglycerophosphoethanolamine, n-C18:0) | 1-Acyl-sn-glycero-3-phosphoethanolamine (n-C18:0) + Water -> sn-Glycero-3-phosphoethanolamine + proton + octadecanoate (n-C18:0) | cytosol | - | g.2662.peg.823 or g.2662.peg.1662 | -
Lysophospholipase L1 (2-acylglycerophosphoethanolamine, n-C18:1) | 1-Acyl-sn-glycero-3-phosphoethanolamine (n-C18:1) + Water -> sn-Glycero-3-phosphoethanolamine + proton + octadecenoate (n-C18:1) | cytosol | - | g.2662.peg.823 or g.2662.peg.1662 | -
Lysophospholipase L1 (2-acylglycerophosphoglycerol, n-C12:0) | 1-Acyl-sn-glycero-3-phosphoglycerol (n-C12:0) + Water -> laurate + Glycerophosphoglycerol + proton | cytosol | - | g.2662.peg.823 or g.2662.peg.1662 | -
Glycerophosphodiester phosphodiesterase (Glycerophosphoglycerol) | Glycerophosphoglycerol + Water -> Glycerol 3-phosphate + Glycerol + proton | cytosol | 3.1.4.46 | g.2662.peg.2442 or g.2662.peg.1453 | -
Lysophospholipase L1 (2-acylglycerophosphoglycerol, n-C14:0) | 1-Acyl-sn-glycero-3-phosphoglycerol (n-C14:0) + Water -> Glycerophosphoglycerol + proton + tetradecanoate (n-C14:0) | cytosol | - | g.2662.peg.823 or g.2662.peg.1662 | -
Lysophospholipase L1 (2-acylglycerophosphoglycerol, n-C14:1) | 1-Acyl-sn-glycero-3-phosphoglycerol (n-C14:1) + Water -> Glycerophosphoglycerol + proton + tetradecenoate (n-C14:1) | cytosol | - | g.2662.peg.823 or g.2662.peg.1662 | -
Lysophospholipase L1 (2-acylglycerophosphoglycerol, n-C16:0) | 1-Acyl-sn-glycero-3-phosphoglycerol (n-C16:0) + Water -> Glycerophosphoglycerol + proton + Hexadecanoate (n-C16:0) | cytosol | - | g.2662.peg.823 or g.2662.peg.1662 | -
Lysophospholipase L1 (2-acylglycerophosphoglycerol, n-C16:1) | 1-Acyl-sn-glycero-3-phosphoglycerol (n-C16:1) + Water -> Glycerophosphoglycerol + proton + Hexadecenoate (n-C16:1) | cytosol | - | g.2662.peg.823 or g.2662.peg.1662 | -
Lysophospholipase L1 (2-acylglycerophosphoglycerol, n-C18:0) | 1-Acyl-sn-glycero-3-phosphoglycerol (n-C18:0) + Water -> Glycerophosphoglycerol + proton + octadecanoate (n-C18:0) | cytosol | - | g.2662.peg.823 or g.2662.peg.1662 | -
Lysophospholipase L1 (2-acylglycerophosphoglycerol, n-C18:1) | 1-Acyl-sn-glycero-3-phosphoglycerol (n-C18:1) + Water -> Glycerophosphoglycerol + proton + octadecenoate (n-C18:1) | cytosol | - | g.2662.peg.823 or g.2662.peg.1662 | -
Lysophospholipase L2 (2-acylglycerophosphotidate, n-C12:0) | 2-dodecanoyl-sn-glycerol 3-phosphate + Water -> laurate + Glycerol 3-phosphate + 2 proton | cytosol | 3.1.1.5 | g.2662.peg.823 or g.2662.peg.1662 | -
Lysophospholipase L2 (2-acylglycerophosphotidate, n-C14:0) | 2-tetradecanoyl-sn-glycerol 3-phosphate + Water -> Glycerol 3-phosphate + 2 proton + tetradecanoate (n-C14:0) | cytosol | 3.1.1.5 | g.2662.peg.823 or g.2662.peg.1662 | -
Lysophospholipase L2 (2-acylglycerophosphotidate, n-C14:1) | 2-tetradec-7-enoyl-sn-glycerol 3-phosphate + Water -> Glycerol 3-phosphate + 2 proton + tetradecenoate (n-C14:1) | cytosol | 3.1.1.5 | g.2662.peg.823 or g.2662.peg.1662 | -
Lysophospholipase L2 (2-acylglycerophosphotidate, n-C16:0) | 2-hexadecanoyl-sn-glycerol 3-phosphate + Water -> Glycerol 3-phosphate + 2 proton + Hexadecanoate (n-C16:0) | cytosol | 3.1.1.5 | g.2662.peg.823 or g.2662.peg.1662 | -
Lysophospholipase L2 (2-acylglycerophosphotidate, n-C16:1) | 2-hexadec-9-enoyl-sn-glycerol 3-phosphate + Water -> Glycerol 3-phosphate + 2 proton + Hexadecenoate (n-C16:1) | cytosol | - | g.2662.peg.823 or g.2662.peg.1662 | -
Lysophospholipase L2 (2-acylglycerophosphotidate, n-C18:0) | 2-octadecanoyl-sn-glycerol 3-phosphate + Water -> Glycerol 3-phosphate + 2 proton + octadecanoate (n-C18:0) | cytosol | 3.1.1.5 | g.2662.peg.823 or g.2662.peg.1662 | -
Lysophospholipase L2 (2-acylglycerophosphotidate, n-C18:1) | 2-octadec-11-enoyl-sn-glycerol 3-phosphate + Water -> Glycerol 3-phosphate + 2 proton + octadecenoate (n-C18:1) | cytosol | - | g.2662.peg.823 or g.2662.peg.1662 | -
Lysophospholipase L2 (2-acylglycerophosphoethanolamine, n-C12:0) | 2-Acyl-sn-glycero-3-phosphoethanolamine (n-C12:0) + Water -> laurate + sn-Glycero-3-phosphoethanolamine + proton | cytosol | - | g.2662.peg.823 or g.2662.peg.1662 | -
Lysophospholipase L2 (2-acylglycerophosphoethanolamine, n-C14:0) | 2-Acyl-sn-glycero-3-phosphoethanolamine (n-C14:0) + Water -> sn-Glycero-3-phosphoethanolamine + proton + tetradecanoate (n-C14:0) | cytosol | - | g.2662.peg.823 or g.2662.peg.1662 | -
Lysophospholipase L2 (2-acylglycerophosphoethanolamine, n-C14:1) | 2-Acyl-sn-glycero-3-phosphoethanolamine (n-C14:1) + Water -> sn-Glycero-3-phosphoethanolamine + proton + tetradecenoate (n-C14:1) | cytosol | - | g.2662.peg.823 or g.2662.peg.1662 | -
Lysophospholipase L2 (2-acylglycerophosphoethanolamine, n-C16:0) | 2-Acyl-sn-glycero-3-phosphoethanolamine (n-C16:0) + Water -> sn-Glycero-3-phosphoethanolamine + proton + Hexadecanoate (n-C16:0) | cytosol | 3.1.1.5 | g.2662.peg.823 or g.2662.peg.1662 | -
Lysophospholipase L2 (2-acylglycerophosphoethanolamine, n-C16:1) | 2-Acyl-sn-glycero-3-phosphoethanolamine (n-C16:1) + Water -> sn-Glycero-3-phosphoethanolamine + proton + Hexadecenoate (n-C16:1) | cytosol | - | g.2662.peg.823 or g.2662.peg.1662 | -
Lysophospholipase L2 (2-acylglycerophosphoethanolamine, n-C18:0) | 2-Acyl-sn-glycero-3-phosphoethanolamine (n-C18:0) + Water -> sn-Glycero-3-phosphoethanolamine + proton + octadecanoate (n-C18:0) | cytosol | 3.1.1.5 | g.2662.peg.823 or g.2662.peg.1662 | -
Lysophospholipase L2 (2-acylglycerophosphoethanolamine, n-C18:1) | 2-Acyl-sn-glycero-3-phosphoethanolamine (n-C18:1) + Water -> sn-Glycero-3-phosphoethanolamine + proton + octadecenoate (n-C18:1) | cytosol | - | g.2662.peg.823 or g.2662.peg.1662 | -
Lysophospholipase L2 (2-acylglycerophosphoglycerol, n-C12:0) | 2-Acyl-sn-glycero-3-phosphoglycerol (n-C12:0) + Water -> laurate + Glycerophosphoglycerol + proton | cytosol | - | g.2662.peg.823 or g.2662.peg.1662 | -
Lysophospholipase L2 (2-acylglycerophosphoglycerol, n-C14:0) | 2-Acyl-sn-glycero-3-phosphoglycerol (n-C14:0) + Water -> Glycerophosphoglycerol + proton + tetradecanoate (n-C14:0) | cytosol | - | g.2662.peg.823 or g.2662.peg.1662 | -
Lysophospholipase L2 (2-acylglycerophosphoglycerol, n-C14:1) | 2-Acyl-sn-glycero-3-phosphoglycerol (n-C14:1) + Water -> Glycerophosphoglycerol + proton + tetradecenoate (n-C14:1) | cytosol | - | g.2662.peg.823 or g.2662.peg.1662 | -
Lysophospholipase L2 (2-acylglycerophosphoglycerol, n-C16:0) | 2-Acyl-sn-glycero-3-phosphoglycerol (n-C16:0) + Water -> Glycerophosphoglycerol + proton + Hexadecanoate (n-C16:0) | cytosol | - | g.2662.peg.823 or g.2662.peg.1662 | -
Lysophospholipase L2 (2-acylglycerophosphoglycerol, n-C16:1) | 2-Acyl-sn-glycero-3-phosphoglycerol (n-C16:1) + Water -> Glycerophosphoglycerol + proton + Hexadecenoate (n-C16:1) | cytosol | - | g.2662.peg.823 or g.2662.peg.1662 | -
Lysophospholipase L2 (2-acylglycerophosphoglycerol, n-C18:0) | 2-Acyl-sn-glycero-3-phosphoglycerol (n-C18:0) + Water -> Glycerophosphoglycerol + proton + octadecanoate (n-C18:0) | cytosol | - | g.2662.peg.823 or g.2662.peg.1662 | -
Lysophospholipase L2 (2-acylglycerophosphoglycerol, n-C18:1) | 2-Acyl-sn-glycero-3-phosphoglycerol (n-C18:1) + Water -> Glycerophosphoglycerol + proton + octadecenoate (n-C18:1) | cytosol | - | g.2662.peg.823 or g.2662.peg.1662 | -

Subsystem: Glycerophospholipid metabolism